NT5076 (franciscozorrilla/melanie_screen_GEMs): Cysteine Metabolism
Organism: an organism or community that the file does not name
10 reactions and 12 genes.
The model file names no subsystems; reactions are grouped by the subsystem or pathway that their identifiers have in BiGG, VMH, KEGG or MetaCyc, so a group may be only a fragment of its pathway.

1. Alanyl aminopeptidase (cys-gly) (AMPTASECG), EC 3.4.13.18
   Cys-Gly + H2O → L-Cysteine + Glycine  (cytosol)
   Genes: NZ_AAXA02000010_1_159 or NZ_AAXA02000013_1_174

2. Cysteine synthase  Thiosulfate (AHSERL4), EC 2.5.1.47, 2.5.1.49, 4.2.99.8
   O-Acetyl-L-serine + Reduced thioredoxin + Thiosulfate ⇌ Acetate + L-Cysteine + H+ + Sulfite + Oxidized thioredoxin  (cytosol)

3. Cysteine desulfurase (CYSDSF)
   L-Cysteine → L-Alanine + Sulfur  (cytosol)
   Genes: NZ_AAXA02000010_1_159

4. Sulfate adenyltransferase (SADT2), EC 2.7.7.4
   ATP + GTP + H2O + Sulfate → Adenosine 5'-phosphosulfate + GDP + Phosphate + Diphosphate  (cytosol)
   Genes: NZ_AAXA02000003_1_23 or NZ_AAXA02000011_1_101

5. Adenylyl-sulfate kinase (ADSK), EC 2.7.1.25
   Adenosine 5'-phosphosulfate + ATP → ADP + H+ + 3'-Phosphoadenylyl sulfate  (cytosol)
   Genes: NZ_AAXA02000016_1_169

6. Phosphoadenylyl-sulfate reductase (thioredoxin) (PAPSR), EC 1.8.4.8
   3'-Phosphoadenylyl sulfate + Reduced thioredoxin → 2 H+ + Adenosine 3',5'-bisphosphate + Sulfite + Oxidized thioredoxin  (cytosol)
   Genes: NZ_AAXA02000005_1_20 or NZ_AAXA02000006_1_13 or NZ_AAXA02000015_1_718

7. 3',5'-bisphosphate nucleotidase (BPNT), EC 3.1.3.7
   H2O + Adenosine 3',5'-bisphosphate → AMP + Phosphate  (cytosol)

8. Serine O-acetyltransferase (SERAT), EC 2.3.1.30
   Acetyl-CoA + L-Serine ⇌ O-Acetyl-L-serine + Coenzyme A  (cytosol)
   Genes: NZ_AAXA02000010_1_9

9. Cysteine synthase (CYSS), EC 2.5.1.65
   O-Acetyl-L-serine + Hydrogen sulfide → Acetate + L-Cysteine + H+  (cytosol)
   Genes: NZ_AAXA02000015_1_181 or NZ_AAXA02000016_1_110

10. O-acetyl-L-serine sulfhydrylase (SLCYSS), EC 2.5.1.47
   O-Acetyl-L-serine + Thiosulfate → Acetate + S-Sulfo-L-cysteine  (cytosol)
   Genes: NZ_AAXA02000015_1_281